A KEGG organism pathway
Organism: Escherichia coli P12b (Prokaryotes > Bacteria > Enterobacteria > Escherichia)
The steps and any description are KEGG's general ones. This genome's genes are matched to them by orthology.

Reactions:
* L-Aspartate => 4-Phospho-L-aspartate. ATP + L-Aspartate <=> ADP + 4-Phospho-L-aspartate (R00480, EC 2.7.2.4). Catalysed by aspartate kinase: lysC (P12B_c4130); bifunctional aspartokinase / homoserine dehydrogenase 1: thrA (P12B_c0001); bifunctional aspartokinase / homoserine dehydrogenase 2: metL (P12B_c4061).
* Sulfate => Adenylyl sulfate. ATP + Sulfate <=> Diphosphate + Adenylyl sulfate (R00529, EC 2.7.7.4). Catalysed by sulfate adenylyltransferase subunit 1: cysN (P12B_c2854); sulfate adenylyltransferase subunit 2: cysD (P12B_c2855).
* Pyruvate + L-Aspartate 4-semialdehyde => (2S,4S)-4-Hydroxy-2,3,4,5-tetrahydrodipicolinate. L-Aspartate 4-semialdehyde + Pyruvate <=> (2S,4S)-4-Hydroxy-2,3,4,5-tetrahydrodipicolinate + H2O (R10147, EC 4.3.3.7). Catalysed by 4-hydroxy-tetrahydrodipicolinate synthase: dapA (P12B_c2580).
* (2S,4S)-4-Hydroxy-2,3,4,5-tetrahydrodipicolinate => 2,3,4,5-Tetrahydrodipicolinate. 2,3,4,5-Tetrahydrodipicolinate + NAD+ + H2O <=> (2S,4S)-4-Hydroxy-2,3,4,5-tetrahydrodipicolinate + NADH + H+ (R04198, EC 1.17.1.8). Catalysed by 4-hydroxy-tetrahydrodipicolinate reductase: dapB (P12B_c0026).
* (2S,4S)-4-Hydroxy-2,3,4,5-tetrahydrodipicolinate => 2,3,4,5-Tetrahydrodipicolinate. 2,3,4,5-Tetrahydrodipicolinate + NADP+ + H2O <=> (2S,4S)-4-Hydroxy-2,3,4,5-tetrahydrodipicolinate + NADPH + H+ (R04199, EC 1.17.1.8). Catalysed by 4-hydroxy-tetrahydrodipicolinate reductase: dapB.

Other genes on the map:
* P12B_c3535: Aspartate-semialdehyde dehydrogenase [K00133; EC 1.2.1.11]

Name of this pathway: Monobactam biosynthesis - Escherichia coli P12b
KEGG pathway elp00261
Class: Metabolism > Biosynthesis of other secondary metabolites
